# Cardiolipin Biosynthesis CL(18:4(6Z,9Z,12Z,15Z)/14:0/16:1(9Z)/16:0) (SMP0218880)

Organism: Homo sapiens
Category: Metabolite Pathway / Metabolic

## Description
Cardiolipin (CL) is an important component of the inner mitochondrial membrane where it constitutes about 20% of the total lipid composition. It is essential for the optimal function of numerous enzymes that are involved in mitochondrial energy metabolism (Wikipedia). Cardiolipin biosynthesis occurs mainly in the mitochondria, but there also exists an alternative synthesis route for CDP-diacylglycerol that takes place in the endoplasmic reticulum. This second route may supplement this pathway. All membrane-localized enzymes are coloured dark green in the image. First, dihydroxyacetone phosphate (or glycerone phosphate) from glycolysis is used by the cytosolic enzyme glycerol-3-phosphate dehydrogenase [NAD(+)] to synthesize sn-glycerol 3-phosphate. Second, the mitochondrial outer membrane enzyme glycerol-3-phosphate acyltransferase esterifies an acyl-group to the sn-1 position of sn-glycerol 3-phosphate to form 1-acyl-sn-glycerol 3-phosphate (lysophosphatidic acid or LPA). Third, the enzyme 1-acyl-sn-glycerol-3-phosphate acyltransferase converts LPA into phosphatidic acid (PA or 1,2-diacyl-sn-glycerol 3-phosphate) by esterifying an acyl-group to the sn-2 position of the glycerol backbone. PA is then transferred to the inner mitochondrial membrane to continue cardiolipin synthesis. Fourth, magnesium-dependent phosphatidate cytidylyltransferase catalyzes the conversion of PA into CDP-diacylglycerol. Fifth, CDP-diacylglycerol--glycerol-3-phosphate 3-phosphatidyltransferase synthesizes phosphatidylglycerophosphate (PGP). Sixth, phosphatidylglycerophosphatase and protein-tyrosine phosphatase dephosphorylates PGP to form phosphatidylglycerol (PG). Last, cardiolipin synthase catalyzes the synthesis of cardiolipin by transferring a phosphatidyl group from a second CDP-diacylglycerol to PG. It requires a divalent metal cation cofactor.

## References
PMID 16678169, PMID 21173190, PMID 22409430, PMID 18238778, PMID 24549054, PMID 7772607, PMID 14702039, PMID 17974005